# Biosynthesis of cofactors - Brevundimonas vitis
KEGG pathway bvit01240
Organism: Brevundimonas vitis (Prokaryotes > Bacteria > Alphaproteobacteria > Brevundimonas)
Genes are placed on KEGG's reference pathway by orthology. The organism may not use every step.
Class: Pathway map

Tetrahydrofolate biosynthesis, GTP => THF (module M00126, complete in this genome):
Step 1: GTP => Formamidopyrimidine nucleoside triphosphate. GTP + H2O <=> Formamidopyrimidine nucleoside triphosphate (R00428, EC 3.5.4.16). Catalysed by GTP cyclohydrolase IA: folE (JIP62_02715), folE (JIP62_11205).
Step 2: Formamidopyrimidine nucleoside triphosphate => 2,5-Diaminopyrimidine nucleoside triphosphate. Formamidopyrimidine nucleoside triphosphate + H2O <=> 2,5-Diaminopyrimidine nucleoside triphosphate + Formate (R05046, EC 3.5.4.16). Catalysed by GTP cyclohydrolase IA: folE.
Step 3: 2,5-Diaminopyrimidine nucleoside triphosphate <=> 2,5-Diamino-6-(5'-triphosphoryl-3',4'-trihydroxy-2'-oxopentyl)-amino-4-oxopyrimidine (R05048, EC 3.5.4.16). Catalysed by GTP cyclohydrolase IA: folE.
Step 4: 2,5-Diamino-6-(5'-triphosphoryl-3',4'-trihydroxy-2'-oxopentyl)-amino-4-oxopyrimidine => 7,8-Dihydroneopterin 3'-triphosphate. 7,8-Dihydroneopterin 3'-triphosphate + H2O <=> 2,5-Diamino-6-(5'-triphosphoryl-3',4'-trihydroxy-2'-oxopentyl)-amino-4-oxopyrimidine (R04639, EC 3.5.4.16). Catalysed by GTP cyclohydrolase IA: folE.
Step 5: 7,8-Dihydroneopterin 3'-triphosphate => Dihydroneopterin phosphate. Reaction R04638. No gene is listed for this step.
Step 6: Dihydroneopterin phosphate => 7,8-Dihydroneopterin. Reaction R04621. No gene is listed for this step.
  Alternative to steps 5-6: 7,8-Dihydroneopterin 3'-triphosphate => 7,8-Dihydroneopterin. 7,8-Dihydroneopterin 3'-triphosphate + 3 H2O <=> 7,8-Dihydroneopterin + 3 Orthophosphate (R04620, EC 3.1.3.1). Catalysed by alkaline phosphatase D: family.
Step 7: 7,8-Dihydroneopterin => 6-(Hydroxymethyl)-7,8-dihydropterin. 7,8-Dihydroneopterin <=> Glycolaldehyde + 6-(Hydroxymethyl)-7,8-dihydropterin (R03504, EC 4.1.2.25). Catalysed by 7,8-dihydroneopterin aldolase/epimerase/oxygenase: folB (JIP62_11465).
Step 8: 6-(Hydroxymethyl)-7,8-dihydropterin => 6-Hydroxymethyl-7,8-dihydropterin diphosphate. ATP + 6-(Hydroxymethyl)-7,8-dihydropterin <=> AMP + 6-Hydroxymethyl-7,8-dihydropterin diphosphate (R03503, EC 2.7.6.3). Catalysed by 2-amino-4-hydroxy-6-hydroxymethyldihydropteridine diphosphokinase: folK (JIP62_02070).
Step 9: From the product of step 7: 6-(Hydroxymethyl)-7,8-dihydropterin => Dihydropteroate. 6-(Hydroxymethyl)-7,8-dihydropterin + 4-Aminobenzoate <=> Dihydropteroate + H2O (R03066, EC 2.5.1.15). Catalysed by dihydropteroate synthase: folP (JIP62_12645).
Step 10: From the product of step 8: 6-Hydroxymethyl-7,8-dihydropterin diphosphate => Dihydropteroate. 6-Hydroxymethyl-7,8-dihydropterin diphosphate + 4-Aminobenzoate <=> Diphosphate + Dihydropteroate (R03067, EC 2.5.1.15). Catalysed by dihydropteroate synthase: folP.
Step 11: Dihydropteroate => Dihydrofolate. ATP + Dihydropteroate + L-Glutamate <=> ADP + Orthophosphate + Dihydrofolate (R02237, EC 6.3.2.12, 6.3.2.17). Catalysed by dihydrofolate synthase / folylpolyglutamate synthase: JIP62_11740.
Step 12: Dihydrofolate <=> Tetrahydrofolate. Tetrahydrofolate + NAD+ <=> Dihydrofolate + NADH + H+ (R00936, EC 1.5.1.3). Catalysed by dihydrofolate reductase: JIP62_03895. Alternatively: Tetrahydrofolate + NADP+ <=> Dihydrofolate + NADPH + H+ (R00939, EC 1.5.1.3). Catalysed by dihydrofolate reductase: JIP62_03895.

Pyrimidine ribonucleotide biosynthesis, UMP => UDP/UTP,CDP/CTP (module M00052, complete in this genome):
Step 1: UMP <=> UDP. ATP + UMP <=> ADP + UDP (R00158, EC 2.7.4.22). Catalysed by uridylate kinase: JIP62_04115.
Step 2: UDP <=> UTP. ATP + UDP <=> ADP + UTP (R00156, EC 2.7.4.6). Catalysed by nucleoside-diphosphate kinase: ndk (JIP62_04175).
Step 3: UTP => CTP. ATP + UTP + Ammonia <=> ADP + Orthophosphate + CTP (R00571, EC 6.3.4.2). Catalysed by CTP synthase: JIP62_02340. Alternatively: ATP + UTP + L-Glutamine + H2O <=> ADP + Orthophosphate + CTP + L-Glutamate (R00573, EC 6.3.4.2). Catalysed by CTP synthase: JIP62_02340.
Step 4: CTP <=> CDP. ATP + CDP <=> ADP + CTP (R00570, EC 2.7.4.6). Catalysed by nucleoside-diphosphate kinase: ndk.

NAD biosynthesis, aspartate => quinolinate => NAD (module M00115, complete in this genome):
Step 1: L-Aspartate => Iminoaspartate. L-Aspartate + Oxygen <=> Iminoaspartate + Hydrogen peroxide (R00481, EC 1.4.3.16). Catalysed by L-aspartate oxidase: JIP62_10690.
Step 2: Iminoaspartate => Quinolinate. Quinolinate + 2 H2O + Orthophosphate <=> Iminoaspartate + Glycerone phosphate (R04292, EC 2.5.1.72). Catalysed by quinolinate synthase: nadA (JIP62_10680).
Step 3: Quinolinate => Nicotinate D-ribonucleotide. Nicotinate D-ribonucleotide + Diphosphate + CO2 <=> Quinolinate + 5-Phospho-alpha-D-ribose 1-diphosphate (R03348, EC 2.4.2.19). Catalysed by nicotinate-nucleotide pyrophosphorylase (carboxylating): nadC (JIP62_10695).
Step 4: Nicotinate D-ribonucleotide => Deamino-NAD+. ATP + Nicotinate D-ribonucleotide <=> Diphosphate + Deamino-NAD+ (R03005, EC 2.7.7.18). Catalysed by nicotinate-nucleotide adenylyltransferase: JIP62_10860.
Step 5: Deamino-NAD+ => NAD+. ATP + Deamino-NAD+ + L-Glutamine + H2O <=> AMP + Diphosphate + NAD+ + L-Glutamate (R00257, EC 6.3.5.1). Catalysed by NAD+ synthase (glutamine-hydrolysing): JIP62_10305.

Coenzyme A biosynthesis, pantothenate => CoA (module M00120, complete in this genome):
Step 1: Pantothenate => D-4'-Phosphopantothenate. ATP + Pantothenate <=> ADP + D-4'-Phosphopantothenate (R03018, EC 2.7.1.33). Catalysed by type III pantothenate kinase: JIP62_01465.
Step 2: D-4'-Phosphopantothenate => (R)-4'-Phosphopantothenoyl-L-cysteine. CTP + D-4'-Phosphopantothenate + L-Cysteine <=> CMP + Diphosphate + (R)-4'-Phosphopantothenoyl-L-cysteine (R04231, EC 6.3.2.5). Catalysed by phosphopantothenoylcysteine decarboxylase / phosphopantothenate---cysteine ligase: coaBC (JIP62_10295).
Step 3: (R)-4'-Phosphopantothenoyl-L-cysteine => Pantetheine 4'-phosphate. (R)-4'-Phosphopantothenoyl-L-cysteine <=> Pantetheine 4'-phosphate + CO2 (R03269, EC 4.1.1.36). Catalysed by phosphopantothenoylcysteine decarboxylase / phosphopantothenate---cysteine ligase: coaBC.
Step 4: Pantetheine 4'-phosphate => Dephospho-CoA. ATP + Pantetheine 4'-phosphate <=> Diphosphate + Dephospho-CoA (R03035, EC 2.7.7.3). Catalysed by pantetheine-phosphate adenylyltransferase: coaD (JIP62_04800).
Step 5: Dephospho-CoA => CoA. ATP + Dephospho-CoA <=> ADP + CoA (R00130, EC 2.7.1.24). Catalysed by dephospho-CoA kinase: JIP62_09480.

Molybdenum cofactor biosynthesis, GTP => molybdenum cofactor (module M00880, complete in this genome):
Step 1: GTP => (8S)-3',8-Cyclo-7,8-dihydroguanosine 5'-triphosphate. GTP + S-Adenosyl-L-methionine + Reduced acceptor <=> (8S)-3',8-Cyclo-7,8-dihydroguanosine 5'-triphosphate + 5'-Deoxyadenosine + L-Methionine + Acceptor (R09394, EC 4.1.99.22). Catalysed by GTP 3',8-cyclase: moaA (JIP62_12465).
Step 2: (8S)-3',8-Cyclo-7,8-dihydroguanosine 5'-triphosphate => Precursor Z. (8S)-3',8-Cyclo-7,8-dihydroguanosine 5'-triphosphate + H2O <=> Precursor Z + Diphosphate (R11372, EC 4.6.1.17). Catalysed by cyclic pyranopterin monophosphate synthase: moaC (JIP62_12445).
Step 3: Precursor Z => Molybdopterin. Precursor Z + 2 Thiocarboxy-[sulfur-carrier protein] <=> Molybdopterin + 2 Sulfur-carrier protein (R09395, EC 2.8.1.12). Catalysed by molybdopterin synthase catalytic subunit: JIP62_12455.
Step 4: Molybdopterin => Adenylated molybdopterin. ATP + Molybdopterin <=> Diphosphate + Adenylated molybdopterin (R09726, EC 2.7.7.75). Catalysed by molybdopterin adenylyltransferase: moaB (JIP62_12450).
Step 5: Adenylated molybdopterin => Molybdoenzyme molybdenum cofactor. Adenylated molybdopterin + Molybdate <=> Molybdoenzyme molybdenum cofactor + AMP + H2O (R09735, EC 2.10.1.1). Catalysed by molybdopterin molybdotransferase: JIP62_12440.

Adenine ribonucleotide biosynthesis, IMP => ADP,ATP (module M00049, complete in this genome):
Step 1: IMP => N6-(1,2-Dicarboxyethyl)-AMP. GTP + IMP + L-Aspartate <=> GDP + Orthophosphate + N6-(1,2-Dicarboxyethyl)-AMP (R01135, EC 6.3.4.4). Catalysed by adenylosuccinate synthase: JIP62_05475.
Step 2: N6-(1,2-Dicarboxyethyl)-AMP => AMP. N6-(1,2-Dicarboxyethyl)-AMP <=> Fumarate + AMP (R01083, EC 4.3.2.2). Catalysed by adenylosuccinate lyase: JIP62_05305.
Step 3: AMP => ADP. ATP + AMP <=> 2 ADP (R00127, EC 2.7.4.3). Catalysed by adenylate kinase: JIP62_14370.
Step 4: ADP => ATP. ATP + NDP <=> ADP + Nucleoside triphosphate (R00331, EC 2.7.4.6). Catalysed by nucleoside-diphosphate kinase: ndk.

Lipoic acid biosynthesis, plants and bacteria, octanoyl-ACP => dihydrolipoyl-E2/H (module M00881, complete in this genome):
Step 1: Octanoyl-[acp] => [Lipoyl-carrier protein E2]-N6-octanoyl-L-lysine. Octanoyl-[acp] + Lipoyl-carrier protein E2 <=> [Lipoyl-carrier protein E2]-N6-octanoyl-L-lysine + Acyl-carrier protein (R12427, EC 2.3.1.181). Catalysed by lipoyl(octanoyl) transferase: lipB (JIP62_14125).
Step 2: [Lipoyl-carrier protein E2]-N6-octanoyl-L-lysine => Enzyme N6-(dihydrolipoyl)lysine. [Lipoyl-carrier protein E2]-N6-octanoyl-L-lysine + [Fe-S] cluster scaffold protein carrying a [4Fe-4S]2+ cluster + 2 S-Adenosyl-L-methionine + 2 Reduced [2Fe-2S] ferredoxin + 8 H+ <=> Enzyme N6-(dihydrolipoyl)lysine + [Fe-S] cluster scaffold protein + 2 Hydrogen sulfide + 4 Fe2+ + 2 L-Methionine + 2 5'-Deoxyadenosine + 2 Oxidized [2Fe-2S] ferredoxin (R12423, EC 2.8.1.8). Catalysed by lipoyl synthase: lipA (JIP62_02825).
Step 3: From the substrate of step 1: Octanoyl-[acp] => [Glycine cleavage system H]-N6-octanoyl-L-lysine. Octanoyl-[acp] + Glycine cleavage system H <=> [Glycine cleavage system H]-N6-octanoyl-L-lysine + Acyl-carrier protein (R12428, EC 2.3.1.181). Catalysed by lipoyl(octanoyl) transferase: lipB.
Step 4: [Glycine cleavage system H]-N6-octanoyl-L-lysine => Dihydrolipoylprotein. [Glycine cleavage system H]-N6-octanoyl-L-lysine + [Fe-S] cluster scaffold protein carrying a [4Fe-4S]2+ cluster + 2 S-Adenosyl-L-methionine + 2 Reduced [2Fe-2S] ferredoxin + 8 H+ <=> Dihydrolipoylprotein + [Fe-S] cluster scaffold protein + 2 Hydrogen sulfide + 4 Fe2+ + 2 L-Methionine + 2 5'-Deoxyadenosine + 2 Oxidized [2Fe-2S] ferredoxin (R12424, EC 2.8.1.8). Catalysed by lipoyl synthase: lipA.

Glutathione biosynthesis, glutamate => glutathione (module M00118, complete in this genome):
Step 1: L-Glutamate => gamma-L-Glutamyl-L-cysteine. ATP + L-Glutamate + L-Cysteine <=> ADP + Orthophosphate + gamma-L-Glutamyl-L-cysteine (R00894, EC 6.3.2.2). Catalysed by glutamate---cysteine ligase: JIP62_08270.
Step 2: gamma-L-Glutamyl-L-cysteine => Glutathione. ATP + gamma-L-Glutamyl-L-cysteine + Glycine <=> ADP + Orthophosphate + Glutathione (R00497, EC 6.3.2.3). Catalysed by glutathione synthase: gshB (JIP62_09000).

Riboflavin biosynthesis, plants and bacteria, GTP => riboflavin/FMN/FAD (module M00125, partly present):
Step 1: GTP => 2,5-Diamino-6-(5-phospho-D-ribosylamino)pyrimidin-4(3H)-one. GTP + 4 H2O <=> Formate + 2,5-Diamino-6-(5-phospho-D-ribosylamino)pyrimidin-4(3H)-one + 2 Orthophosphate (R00425, EC 3.5.4.25). Catalysed by 3,4-dihydroxy 2-butanone 4-phosphate synthase / GTP cyclohydrolase II: ribB (JIP62_01730).
Step 2: 2,5-Diamino-6-(5-phospho-D-ribosylamino)pyrimidin-4(3H)-one => 5-Amino-6-(5'-phosphoribosylamino)uracil. 2,5-Diamino-6-(5-phospho-D-ribosylamino)pyrimidin-4(3H)-one + H2O <=> 5-Amino-6-(5'-phosphoribosylamino)uracil + Ammonia (R03459, EC 3.5.4.26). Catalysed by diaminohydroxyphosphoribosylaminopyrimidine deaminase / 5-amino-6-(5-phosphoribosylamino)uracil reductase: ribD (JIP62_01720), JIP62_07280.
Step 3: 5-Amino-6-(5'-phosphoribosylamino)uracil => 5-Amino-6-(5'-phospho-D-ribitylamino)uracil. 5-Amino-6-(5'-phospho-D-ribitylamino)uracil + NADP+ <=> 5-Amino-6-(5'-phosphoribosylamino)uracil + NADPH + H+ (R03458, EC 1.1.1.193). Catalysed by diaminohydroxyphosphoribosylaminopyrimidine deaminase / 5-amino-6-(5-phosphoribosylamino)uracil reductase: ribD, JIP62_07280.
Step 4: 5-Amino-6-(5'-phospho-D-ribitylamino)uracil => 5-Amino-6-(1-D-ribitylamino)uracil. Reaction R07280. No gene is listed for this step.
Step 5: New starting compound: D-Ribulose 5-phosphate => L-3,4-Dihydroxybutan-2-one 4-phosphate. D-Ribulose 5-phosphate <=> L-3,4-Dihydroxybutan-2-one 4-phosphate + Formate (R07281, EC 4.1.99.12). Catalysed by 3,4-dihydroxy 2-butanone 4-phosphate synthase / GTP cyclohydrolase II: ribB.
Step 6: 5-Amino-6-(1-D-ribitylamino)uracil + L-3,4-Dihydroxybutan-2-one 4-phosphate => 6,7-Dimethyl-8-(D-ribityl)lumazine. 5-Amino-6-(1-D-ribitylamino)uracil + L-3,4-Dihydroxybutan-2-one 4-phosphate <=> 6,7-Dimethyl-8-(D-ribityl)lumazine + 2 H2O + Orthophosphate (R04457, EC 2.5.1.78). Catalysed by 6,7-dimethyl-8-ribityllumazine synthase: JIP62_01735.
Step 7: 6,7-Dimethyl-8-(D-ribityl)lumazine => Riboflavin. 2 6,7-Dimethyl-8-(D-ribityl)lumazine <=> Riboflavin + 5-Amino-6-(1-D-ribitylamino)uracil (R00066, EC 2.5.1.9). Catalysed by riboflavin synthase: JIP62_01725.
Step 8: Riboflavin => FMN. ATP + Riboflavin <=> ADP + FMN (R00549, EC 2.7.1.26). Catalysed by riboflavin kinase / FMN adenylyltransferase: JIP62_14660.
Step 9: FMN => FAD. ATP + FMN <=> Diphosphate + FAD (R00161, EC 2.7.7.2). Catalysed by riboflavin kinase / FMN adenylyltransferase: JIP62_14660.

Heme biosynthesis, plants and bacteria, glutamate => heme (module M00121, partly present):
Step 1: L-Glutamate => L-Glutamyl-tRNA(Glu). tRNA(Glu) + L-Glutamate + ATP <=> L-Glutamyl-tRNA(Glu) + Diphosphate + AMP (R05578, EC 6.1.1.17). Catalysed by glutamyl-tRNA synthetase: JIP62_02395, JIP62_14795.
Step 2: L-Glutamyl-tRNA(Glu) => (S)-4-Amino-5-oxopentanoate. Reaction R04109. No gene is listed for this step.
Step 3: (S)-4-Amino-5-oxopentanoate => 5-Aminolevulinate. Reaction R02272. No gene is listed for this step.
Step 4: 5-Aminolevulinate => Porphobilinogen. 2 5-Aminolevulinate <=> Porphobilinogen + 2 H2O (R00036, EC 4.2.1.24). Catalysed by porphobilinogen synthase: hemB (JIP62_02765).
Step 5: Porphobilinogen => Hydroxymethylbilane. 4 Porphobilinogen + H2O <=> Hydroxymethylbilane + 4 Ammonia (R00084, EC 2.5.1.61). Catalysed by hydroxymethylbilane synthase: hemC (JIP62_10195).
Step 6: Hydroxymethylbilane => Uroporphyrinogen III. Reaction R03165. No gene is listed for this step.
Step 7: Uroporphyrinogen III => Coproporphyrinogen III. Uroporphyrinogen III <=> Coproporphyrinogen III + 4 CO2 (R03197, EC 4.1.1.37). Catalysed by uroporphyrinogen decarboxylase: JIP62_09500.
Step 8: Coproporphyrinogen III => Protoporphyrinogen IX. Coproporphyrinogen III + Oxygen <=> Protoporphyrinogen IX + 2 CO2 + 2 H2O (R03220, EC 1.3.3.3). Catalysed by coproporphyrinogen III oxidase: hemF (JIP62_13180). Alternatively: Coproporphyrinogen III + 2 S-Adenosyl-L-methionine <=> Protoporphyrinogen IX + 2 CO2 + 2 L-Methionine + 2 5'-Deoxyadenosine (R06895, EC 1.3.98.3). Catalysed by oxygen-independent coproporphyrinogen III oxidase: hemN (JIP62_14910).
Step 9: Protoporphyrinogen IX => Protoporphyrin. Protoporphyrinogen IX + 3 Acceptor <=> Protoporphyrin + 3 Reduced acceptor (R12605, EC 1.3.99.-). Catalysed by protoporphyrinogen IX oxidase: JIP62_09510.
Step 10: Protoporphyrin => Heme. Protoporphyrin + Fe2+ <=> Heme + 2 H+ (R00310, EC 4.98.1.1). Catalysed by protoporphyrin/coproporphyrin ferrochelatase: hemH (JIP62_09505).

Pimeloyl-ACP biosynthesis, BioC-BioH pathway, malonyl-ACP => pimeloyl-ACP (module M00572, partly present):
Step 1: Malonyl-[acyl-carrier protein] => Malonyl-[acp] methyl ester. Reaction R09543. No gene is listed for this step.
Step 2: Malonyl-[acp] methyl ester => 3-Ketoglutaryl-[acp] methyl ester. Malonyl-[acp] methyl ester + Malonyl-[acyl-carrier protein] <=> 3-Ketoglutaryl-[acp] methyl ester + CO2 + Acyl-carrier protein (R10115, EC 2.3.1.179, 2.3.1.41). Catalysed by 3-oxoacyl-[acyl-carrier-protein] synthase I: fabB (JIP62_09390); 3-oxoacyl-[acyl-carrier-protein] synthase II: fabF (JIP62_03915).
Step 3: 3-Ketoglutaryl-[acp] methyl ester => 3-Hydroxyglutaryl-[acp] methyl ester. 3-Ketoglutaryl-[acp] methyl ester + NADPH + H+ <=> 3-Hydroxyglutaryl-[acp] methyl ester + NADP+ (R10116, EC 1.1.1.100). Catalysed by 3-oxoacyl-[acyl-carrier protein] reductase: fabG (JIP62_03925), JIP62_11165.
Step 4: 3-Hydroxyglutaryl-[acp] methyl ester => Enoylglutaryl-[acp] methyl ester. 3-Hydroxyglutaryl-[acp] methyl ester <=> Enoylglutaryl-[acp] methyl ester + H2O (R10117, EC 4.2.1.59). Catalysed by 3-hydroxyacyl-[acyl-carrier-protein] dehydratase: fabZ (JIP62_04070).
Step 5: Enoylglutaryl-[acp] methyl ester => Glutaryl-[acp] methyl ester. Enoylglutaryl-[acp] methyl ester + NADPH + H+ <=> Glutaryl-[acp] methyl ester + NADP+ (R10118, EC 1.3.1.10). Catalysed by enoyl-[acyl-carrier protein] reductase I: JIP62_09375.
Step 6: Glutaryl-[acp] methyl ester => 3-Ketopimeloyl-[acp] methyl ester. Glutaryl-[acp] methyl ester + Malonyl-[acyl-carrier protein] <=> 3-Ketopimeloyl-[acp] methyl ester + CO2 + Acyl-carrier protein (R10119, EC 2.3.1.179, 2.3.1.41). Catalysed by 3-oxoacyl-[acyl-carrier-protein] synthase I: fabB; 3-oxoacyl-[acyl-carrier-protein] synthase II: fabF.
Step 7: 3-Ketopimeloyl-[acp] methyl ester => 3-Hydroxypimeloyl-[acp] methyl ester. 3-Ketopimeloyl-[acp] methyl ester + NADPH + H+ <=> 3-Hydroxypimeloyl-[acp] methyl ester + NADP+ (R10120, EC 1.1.1.100). Catalysed by 3-oxoacyl-[acyl-carrier protein] reductase: fabG, JIP62_11165.
Step 8: 3-Hydroxypimeloyl-[acp] methyl ester => Enoylpimeloyl-[acp] methyl ester. 3-Hydroxypimeloyl-[acp] methyl ester <=> Enoylpimeloyl-[acp] methyl ester + H2O (R10121, EC 4.2.1.59). Catalysed by 3-hydroxyacyl-[acyl-carrier-protein] dehydratase: fabZ.
Step 9: Enoylpimeloyl-[acp] methyl ester => Pimeloyl-[acyl-carrier protein] methyl ester. Enoylpimeloyl-[acp] methyl ester + NADPH + H+ <=> Pimeloyl-[acyl-carrier protein] methyl ester + NADP+ (R10122, EC 1.3.1.10). Catalysed by enoyl-[acyl-carrier protein] reductase I: JIP62_09375.
Step 10: Pimeloyl-[acyl-carrier protein] methyl ester => Pimeloyl-[acyl-carrier protein]. Reaction R09725. No gene is listed for this step.

Ubiquinone biosynthesis, prokaryotes, chorismate (+ polyprenyl-PP) => ubiquinol (module M00117, partly present):
Step 1: Chorismate <=> 4-Hydroxybenzoate. Reaction R01302. No gene is listed for this step.
Step 2: 4-Hydroxybenzoate + all-trans-Polyprenyl diphosphate => 4-Hydroxy-3-polyprenylbenzoate. all-trans-Polyprenyl diphosphate + 4-Hydroxybenzoate <=> 4-Hydroxy-3-polyprenylbenzoate + Diphosphate (R05000, EC 2.5.1.39). Catalysed by 4-hydroxybenzoate polyprenyltransferase: JIP62_09790.
Step 3: 4-Hydroxy-3-polyprenylbenzoate => 2-Polyprenylphenol. 2-Polyprenylphenol + CO2 <=> 4-Hydroxy-3-polyprenylbenzoate (R04985, EC 4.1.1.98). Catalysed by 4-hydroxy-3-polyprenylbenzoate decarboxylase: JIP62_04470; flavin prenyltransferase: JIP62_03555.
Step 4: 2-Polyprenylphenol => 2-Polyprenyl-6-hydroxyphenol. Reaction R08768. No gene is listed for this step.
Step 5: 2-Polyprenyl-6-hydroxyphenol => 2-Polyprenyl-6-methoxyphenol. 2-Polyprenyl-6-hydroxyphenol + S-Adenosyl-L-methionine <=> 2-Polyprenyl-6-methoxyphenol + S-Adenosyl-L-homocysteine (R08769, EC 2.1.1.222). Catalysed by 2-polyprenyl-6-hydroxyphenyl methylase / 3-demethylubiquinone-9 3-methyltransferase: ubiG (JIP62_09305).
Step 6: 2-Polyprenyl-6-methoxyphenol => 2-Methoxy-6-all-trans-polyprenyl-1,4-benzoquinol. 2-Polyprenyl-6-methoxyphenol + Oxygen <=> 2-Methoxy-6-all-trans-polyprenyl-1,4-benzoquinol + H2O (R12658, EC 1.14.13.-). Catalysed by 2-octaprenyl-6-methoxyphenol hydroxylase: JIP62_09730.
Step 7: 2-Methoxy-6-all-trans-polyprenyl-1,4-benzoquinol => 5-Methoxy-2-methyl-3-(all-trans-polyprenyl)benzene-1,4-diol. S-Adenosyl-L-methionine + 2-Methoxy-6-all-trans-polyprenyl-1,4-benzoquinol <=> S-Adenosyl-L-homocysteine + 5-Methoxy-2-methyl-3-(all-trans-polyprenyl)benzene-1,4-diol (R09737, EC 2.1.1.201). Catalysed by demethylmenaquinone methyltransferase / 2-methoxy-6-polyprenyl-1,4-benzoquinol methylase: JIP62_11400.
Step 8: 5-Methoxy-2-methyl-3-(all-trans-polyprenyl)benzene-1,4-diol => 3-Demethylubiquinol. 5-Methoxy-2-methyl-3-(all-trans-polyprenyl)benzene-1,4-diol + Reduced acceptor + Oxygen <=> 3-Demethylubiquinol + Acceptor + H2O (R12067, EC 1.14.99.60). Catalysed by 3-demethoxyubiquinol 3-hydroxylase: JIP62_07545.
Step 9: 3-Demethylubiquinol => Ubiquinol. S-Adenosyl-L-methionine + 3-Demethylubiquinol <=> S-Adenosyl-L-homocysteine + Ubiquinol (R12657, EC 2.1.1.64). Catalysed by 2-polyprenyl-6-hydroxyphenyl methylase / 3-demethylubiquinone-9 3-methyltransferase: ubiG.

De novo pyrimidine biosynthesis, glutamine (+ PRPP) => UMP (module M00051, partly present):
Step 1: L-Glutamine => Carbamoyl phosphate. 2 ATP + L-Glutamine + HCO3- + H2O <=> 2 ADP + Orthophosphate + L-Glutamate + Carbamoyl phosphate (R00575, EC 6.3.5.5). Catalysed by carbamoyl-phosphate synthase large subunit: carB (JIP62_10800); carbamoyl-phosphate synthase small subunit: carA (JIP62_10840).
Step 2: Carbamoyl phosphate => N-Carbamoyl-L-aspartate. Carbamoyl phosphate + L-Aspartate <=> Orthophosphate + N-Carbamoyl-L-aspartate (R01397, EC 2.1.3.2). Catalysed by aspartate carbamoyltransferase catalytic subunit: JIP62_03700.
Step 3: N-Carbamoyl-L-aspartate => (S)-Dihydroorotate. (S)-Dihydroorotate + H2O <=> N-Carbamoyl-L-aspartate (R01993, EC 3.5.2.3). Catalysed by dihydroorotase: pyrC (JIP62_03705), JIP62_05005.
Step 4: (S)-Dihydroorotate => Orotate. (S)-Dihydroorotate + Quinone <=> Orotate + Hydroquinone (R01868, EC 1.3.5.2). Catalysed by dihydroorotate dehydrogenase: JIP62_09060.
Step 5: Orotate + 5-Phospho-alpha-D-ribose 1-diphosphate => Orotidine 5'-phosphate. Orotidine 5'-phosphate + Diphosphate <=> Orotate + 5-Phospho-alpha-D-ribose 1-diphosphate (R01870, EC 2.4.2.10). Catalysed by orotate phosphoribosyltransferase: pyrE (JIP62_02055).
Step 6: Orotidine 5'-phosphate => UMP. Orotidine 5'-phosphate <=> UMP + CO2 (R00965, EC 4.1.1.23). Catalysed by orotidine-5'-phosphate decarboxylase: pyrF (JIP62_09655).

Thiamine biosynthesis, prokaryotes, AIR (+ DXP/glycine) => TMP/TPP (module M00895, partly present):
Step 1: Sulfur-carrier protein => Adenylyl-[sulfur-carrier protein]. Reaction R07459. No gene is listed for this step.
Step 2: Adenylyl-[sulfur-carrier protein] => Thiocarboxy-[sulfur-carrier protein]. Reaction R07461. No gene is listed for this step.
Step 3: New starting compound: Glycine => Iminoglycine. Glycine + Oxygen <=> Iminoglycine + Hydrogen peroxide (R07463, EC 1.4.3.19). Catalysed by glycine oxidase: JIP62_03645.
Step 4: 1-Deoxy-D-xylulose 5-phosphate + Iminoglycine + Thiocarboxy-[sulfur-carrier protein] => 2-[(2R,5Z)-2-Carboxy-4-methylthiazol-5(2H)-ylidene]ethyl phosphate. 1-Deoxy-D-xylulose 5-phosphate + Iminoglycine + Thiocarboxy-[sulfur-carrier protein] <=> 2-[(2R,5Z)-2-Carboxy-4-methylthiazol-5(2H)-ylidene]ethyl phosphate + Sulfur-carrier protein + 2 H2O (R10247, EC 2.8.1.10). Catalysed by thiazole synthase: JIP62_03415.
Step 5: 2-[(2R,5Z)-2-Carboxy-4-methylthiazol-5(2H)-ylidene]ethyl phosphate => 2-(2-Carboxy-4-methylthiazol-5-yl)ethyl phosphate. Reaction R09977. No gene is listed for this step.
Step 6: New starting compound: Aminoimidazole ribotide => 4-Amino-2-methyl-5-(phosphooxymethyl)pyrimidine. Aminoimidazole ribotide + S-Adenosyl-L-methionine <=> 4-Amino-2-methyl-5-(phosphooxymethyl)pyrimidine + 5'-Deoxyadenosine + L-Methionine + Formate + CO (R03472, EC 4.1.99.17). Catalysed by phosphomethylpyrimidine synthase: thiC (JIP62_06480).
Step 7: 4-Amino-2-methyl-5-(phosphooxymethyl)pyrimidine => 4-Amino-5-hydroxymethyl-2-methylpyrimidine diphosphate. ATP + 4-Amino-2-methyl-5-(phosphooxymethyl)pyrimidine <=> ADP + 4-Amino-5-hydroxymethyl-2-methylpyrimidine diphosphate (R04509, EC 2.7.4.7). Catalysed by hydroxymethylpyrimidine/phosphomethylpyrimidine kinase: thiD (JIP62_12655).
Step 8: 4-Amino-5-hydroxymethyl-2-methylpyrimidine diphosphate + 2-(2-Carboxy-4-methylthiazol-5-yl)ethyl phosphate => Thiamin monophosphate. 4-Amino-5-hydroxymethyl-2-methylpyrimidine diphosphate + 2-(2-Carboxy-4-methylthiazol-5-yl)ethyl phosphate <=> Thiamin monophosphate + Diphosphate + CO2 (R10712, EC 2.5.1.3). Catalysed by thiamine-phosphate pyrophosphorylase: thiE (JIP62_03520), JIP62_09735.
Step 9: Thiamin monophosphate => Thiamin diphosphate. ATP + Thiamin monophosphate <=> ADP + Thiamin diphosphate (R00617, EC 2.7.4.16). Catalysed by thiamine-monophosphate kinase: thiL (JIP62_01745).

Pyridoxal phosphate biosynthesis, erythrose-4P => pyridoxal-P (module M00124, partly present):
Step 1: D-Erythrose 4-phosphate <=> 4-Phospho-D-erythronate. Reaction R01825. No gene is listed for this step.
Step 2: 4-Phospho-D-erythronate <=> 2-Oxo-3-hydroxy-4-phosphobutanoate. Reaction R04210. No gene is listed for this step.
Step 3: 2-Oxo-3-hydroxy-4-phosphobutanoate <=> O-Phospho-4-hydroxy-L-threonine. O-Phospho-4-hydroxy-L-threonine + 2-Oxoglutarate <=> 2-Oxo-3-hydroxy-4-phosphobutanoate + L-Glutamate (R05085, EC 2.6.1.52). Catalysed by phosphoserine aminotransferase: JIP62_05480.
Step 4: O-Phospho-4-hydroxy-L-threonine => 2-Amino-3-oxo-4-phosphonooxybutyrate. O-Phospho-4-hydroxy-L-threonine + NAD+ <=> 2-Amino-3-oxo-4-phosphonooxybutyrate + NADH + H+ (R05681, EC 1.1.1.262). Catalysed by 4-hydroxythreonine-4-phosphate dehydrogenase: pdxA (JIP62_04235).
Step 5: 2-Amino-3-oxo-4-phosphonooxybutyrate => 3-Amino-2-oxopropyl phosphate. 2-Amino-3-oxo-4-phosphonooxybutyrate <=> 3-Amino-2-oxopropyl phosphate + CO2 (R07406, EC 1.1.1.262). Catalysed by 4-hydroxythreonine-4-phosphate dehydrogenase: pdxA.
Step 6: 3-Amino-2-oxopropyl phosphate => Pyridoxine phosphate. 3-Amino-2-oxopropyl phosphate + 1-Deoxy-D-xylulose 5-phosphate <=> Pyridoxine phosphate + Orthophosphate + 2 H2O (R05838, EC 2.6.99.2). Catalysed by pyridoxine 5-phosphate synthase: JIP62_02050.
Step 7: Pyridoxine phosphate => Pyridoxal phosphate. Pyridoxine phosphate + Oxygen <=> Hydrogen peroxide + Pyridoxal phosphate (R00278, EC 1.4.3.5). Catalysed by pyridoxamine 5'-phosphate oxidase: pdxH (JIP62_00665).

Siroheme biosynthesis, glutamyl-tRNA => siroheme (module M00846, partly present):
Step 1: L-Glutamyl-tRNA(Glu) => (S)-4-Amino-5-oxopentanoate. Reaction R04109. No gene is listed for this step.
Step 2: (S)-4-Amino-5-oxopentanoate => 5-Aminolevulinate. Reaction R02272. No gene is listed for this step.
Step 3: 5-Aminolevulinate => Porphobilinogen. Reaction R00036 (hemB), as in step 4 of module M00121.
Step 4: Porphobilinogen => Hydroxymethylbilane. Reaction R00084 (hemC), as in step 5 of module M00121.
Step 5: Hydroxymethylbilane => Uroporphyrinogen III. Reaction R03165. No gene is listed for this step.
Step 6: Uroporphyrinogen III => Precorrin 2. 2 S-Adenosyl-L-methionine + Uroporphyrinogen III <=> 2 S-Adenosyl-L-homocysteine + Precorrin 2 (R03194, EC 2.1.1.107). Catalysed by uroporphyrin-III C-methyltransferase / precorrin-2 dehydrogenase / sirohydrochlorin ferrochelatase: cobA (JIP62_06590).
Step 7: Precorrin 2 => Sirohydrochlorin. Precorrin 2 + NAD+ <=> Sirohydrochlorin + NADH + H+ (R03947, EC 1.3.1.76). Catalysed by uroporphyrin-III C-methyltransferase / precorrin-2 dehydrogenase / sirohydrochlorin ferrochelatase: cobA.
Step 8: Sirohydrochlorin => Siroheme. Siroheme + 2 H+ <=> Fe2+ + Sirohydrochlorin (R02864, EC 4.99.1.4). Catalysed by uroporphyrin-III C-methyltransferase / precorrin-2 dehydrogenase / sirohydrochlorin ferrochelatase: cobA.

NAD biosynthesis, tryptophan => quinolinate => NAD (module M00912, partly present):
Step 1: L-Tryptophan => L-Formylkynurenine. L-Tryptophan + Oxygen <=> L-Formylkynurenine (R00678, EC 1.13.11.11). Catalysed by tryptophan 2,3-dioxygenase: JIP62_07905.
Step 2: L-Formylkynurenine => L-Kynurenine. L-Formylkynurenine + H2O <=> Formate + L-Kynurenine (R01959, EC 3.5.1.9). Catalysed by arylformamidase: JIP62_08545.
Step 3: L-Kynurenine => 3-Hydroxy-L-kynurenine. Reaction R01960. No gene is listed for this step.
Step 4: 3-Hydroxy-L-kynurenine => 3-Hydroxyanthranilate. Reaction R02668. No gene is listed for this step.
Step 5: 3-Hydroxyanthranilate => 2-Amino-3-carboxymuconate semialdehyde. Reaction R02665. No gene is listed for this step.
Step 6: 2-Amino-3-carboxymuconate semialdehyde => Quinolinate. Quinolinate + H2O <=> 2-Amino-3-carboxymuconate semialdehyde (R04293). Non-enzymatic.
Step 7: Quinolinate => Nicotinate D-ribonucleotide. Reaction R03348 (nadC), as in step 3 of module M00115.
Step 8: Nicotinate D-ribonucleotide => Deamino-NAD+. Reaction R03005 (JIP62_10860), as in step 4 of module M00115.
Step 9: Deamino-NAD+ => NAD+. Reaction R00257 (JIP62_10305), as in step 5 of module M00115.

Pantothenate biosynthesis, valine/L-aspartate => pantothenate (module M00119, partly present):
Step 1: L-Valine <=> 3-Methyl-2-oxobutanoic acid. L-Valine + 2-Oxoglutarate <=> 3-Methyl-2-oxobutanoic acid + L-Glutamate (R01214, EC 2.6.1.42). Catalysed by branched-chain amino acid aminotransferase: JIP62_03275, JIP62_13965.
Step 2: 3-Methyl-2-oxobutanoic acid => 2-Dehydropantoate. 5,10-Methylenetetrahydrofolate + 3-Methyl-2-oxobutanoic acid + H2O <=> Tetrahydrofolate + 2-Dehydropantoate (R01226, EC 2.1.2.11). Catalysed by 3-methyl-2-oxobutanoate hydroxymethyltransferase: panB (JIP62_14020).
Step 3: 2-Dehydropantoate => (R)-Pantoate. Reaction R02472. No gene is listed for this step.
Step 4: New starting compound: L-Aspartate => beta-Alanine. L-Aspartate <=> beta-Alanine + CO2 (R00489, EC 4.1.1.11). Catalysed by aspartate 1-decarboxylase: JIP62_02605.
Step 5: (R)-Pantoate + beta-Alanine => Pantothenate. ATP + (R)-Pantoate + beta-Alanine <=> AMP + Diphosphate + Pantothenate (R02473, EC 6.3.2.1). Catalysed by pantoate--beta-alanine ligase: JIP62_00590.

C1-unit interconversion, prokaryotes (module M00140, partly present):
Step 1: Tetrahydrofolate => 5,10-Methylenetetrahydrofolate. 5,10-Methylenetetrahydrofolate + Glycine + H2O <=> Tetrahydrofolate + L-Serine (R00945, EC 2.1.2.1). Catalysed by glycine hydroxymethyltransferase: JIP62_01710.
Step 2: 5,10-Methylenetetrahydrofolate <=> 5,10-Methenyltetrahydrofolate. 5,10-Methylenetetrahydrofolate + NADP+ <=> 5,10-Methenyltetrahydrofolate + NADPH (R01220, EC 1.5.1.5). Catalysed by methylenetetrahydrofolate dehydrogenase (NADP+) / methenyltetrahydrofolate cyclohydrolase: JIP62_01600.
Step 3: 5,10-Methenyltetrahydrofolate <=> 10-Formyltetrahydrofolate. 5,10-Methenyltetrahydrofolate + H2O <=> 10-Formyltetrahydrofolate + H+ (R01655, EC 3.5.4.9). Catalysed by methylenetetrahydrofolate dehydrogenase (NADP+) / methenyltetrahydrofolate cyclohydrolase: JIP62_01600.
Step 4: 10-Formyltetrahydrofolate => Tetrahydrofolate. Reaction R00943. No gene is listed for this step.

Further reactions:
  Hydrogenobyrinate a,c diamide => Cob(II)yrinate a,c diamide. Hydrogenobyrinate a,c diamide + Cobalt ion + ATP + H2O <=> Cob(II)yrinate a,c diamide + Orthophosphate + ADP + H+ (R05227, EC 6.6.1.2). Catalysed by cobaltochelatase CobS: cobS (JIP62_02300); cobaltochelatase CobT: cobT (JIP62_07540).
  Demethylmenaquinol => Menaquinol. Demethylmenaquinol + S-Adenosyl-L-methionine <=> Menaquinol + S-Adenosyl-L-homocysteine (R09736, EC 2.1.1.163). Catalysed by demethylmenaquinone methyltransferase / 2-methoxy-6-polyprenyl-1,4-benzoquinol methylase: JIP62_11400.
  Cob(II)yrinate a,c diamide => Adenosyl cobyrinate a,c diamide. 2 ATP + 2 Cob(II)yrinate a,c diamide + [Reduced NADPH---hemoprotein reductase] <=> 2 Triphosphate + 2 Adenosyl cobyrinate a,c diamide + [Oxidized NADPH---hemoprotein reductase] (R12184, EC 2.5.1.17). Catalysed by cob(I)alamin adenosyltransferase: JIP62_08480.
  Coproporphyrin III => Fe-coproporphyrin III. Fe-coproporphyrin III + 2 H+ <=> Coproporphyrin III + Fe2+ (R11329, EC 4.99.1.9). Catalysed by protoporphyrin/coproporphyrin ferrochelatase: hemH.
  Glycine => 5-Aminolevulinate. Succinyl-CoA + Glycine <=> 5-Aminolevulinate + CoA + CO2 (R00830, EC 2.3.1.37). Catalysed by 5-aminolevulinate synthase: hemA (JIP62_01700).
  D-Glucose 1-phosphate => UDP-glucose. UTP + D-Glucose 1-phosphate <=> Diphosphate + UDP-glucose (R00289, EC 2.7.7.9). Catalysed by UTP--glucose-1-phosphate uridylyltransferase: JIP62_07215.
  UDP-glucose => UDP-glucuronate. UDP-glucose + H2O + 2 NAD+ <=> UDP-glucuronate + 2 NADH + 2 H+ (R00286, EC 1.1.1.22). Catalysed by UDPglucose 6-dehydrogenase: JIP62_13015.
  L-Gulonate => L-Gulono-1,4-lactone. L-Gulono-1,4-lactone + H2O <=> L-Gulonate (R02933, EC 3.1.1.17). Catalysed by gluconolactonase: JIP62_11085.
  Dethiobiotin => Biotin. Dethiobiotin + Sulfur donor + 2 S-Adenosyl-L-methionine + 2 e- + 2 H+ <=> Biotin + 2 L-Methionine + 2 5'-Deoxyadenosine (R01078, EC 2.8.1.6). Catalysed by biotin synthase: bioB (JIP62_11815).
  Chorismate => 4-Amino-4-deoxychorismate. Chorismate + L-Glutamine <=> 4-Amino-4-deoxychorismate + L-Glutamate (R01716, EC 2.6.1.85). Catalysed by para-aminobenzoate synthetase component I: JIP62_08440.
  Phylloquinone => Phylloquinol. Phylloquinone + NADH + H+ <=> Phylloquinol + NAD+ (R03816, EC 1.6.5.2). Catalysed by NAD(P)H dehydrogenase (quinone): wrbA (JIP62_02845).
  Heme => Heme O. Heme + H2O + trans,trans-Farnesyl diphosphate <=> Heme O + Diphosphate (R07411, EC 2.5.1.141). Catalysed by heme o synthase: JIP62_09120.
  Heme O => Heme A. Heme O + H2O + 2 Acceptor <=> Heme A + 2 Reduced acceptor (R07412, EC 1.17.99.9). Catalysed by heme a synthase: JIP62_01810.
  GTP => 7,8-Dihydroneopterin 3'-triphosphate. GTP + H2O <=> 7,8-Dihydroneopterin 3'-triphosphate + Formate (R00424, EC 3.5.4.16). Catalysed by GTP cyclohydrolase IA: folE.
  7,8-Dihydroneopterin 3'-triphosphate => 6-Pyruvoyltetrahydropterin. 7,8-Dihydroneopterin 3'-triphosphate <=> 6-Pyruvoyltetrahydropterin + Triphosphate (R04286, EC 4.2.3.12). Catalysed by 6-pyruvoyltetrahydropterin/6-carboxytetrahydropterin synthase: JIP62_04710.
  4-Methyl-5-(2-phosphooxyethyl)thiazole + 4-Amino-5-hydroxymethyl-2-methylpyrimidine diphosphate => Thiamin monophosphate. 4-Amino-5-hydroxymethyl-2-methylpyrimidine diphosphate + 4-Methyl-5-(2-phosphooxyethyl)thiazole <=> Diphosphate + Thiamin monophosphate (R03223, EC 2.5.1.3). Catalysed by thiamine-phosphate pyrophosphorylase: thiE, JIP62_09735.
  Menaquinone => Menaquinol. Menaquinone + H+ + NADH <=> Menaquinol + NAD+ (R02964, EC 1.6.5.2). Catalysed by NAD(P)H dehydrogenase (quinone): wrbA.
  NAD+ => NADP+. ATP + NAD+ <=> ADP + NADP+ (R00104, EC 2.7.1.23). Catalysed by NAD+ kinase: JIP62_04030.
  Dihydrofolate <=> Folate. Dihydrofolate + NAD+ <=> Folate + NADH + H+ (R02235, EC 1.5.1.3). Catalysed by dihydrofolate reductase: JIP62_03895.
  Folate => Tetrahydrofolate. Tetrahydrofolate + 2 NAD+ <=> Folate + 2 NADH + 2 H+ (R00937, EC 1.5.1.3). Catalysed by dihydrofolate reductase: JIP62_03895.
  Tetrahydrofolate <=> THF-L-glutamate. ATP + Tetrahydrofolate + L-Glutamate <=> ADP + Orthophosphate + THF-L-glutamate (R00942, EC 6.3.2.17). Catalysed by dihydrofolate synthase / folylpolyglutamate synthase: JIP62_11740.
  Folate => Tetrahydrofolate. Tetrahydrofolate + 2 NADP+ <=> Folate + 2 NADPH + 2 H+ (R00940, EC 1.5.1.3). Catalysed by dihydrofolate reductase: JIP62_03895.
  Dihydrofolate <=> Folate. Dihydrofolate + NADP+ <=> Folate + NADPH + H+ (R02236, EC 1.5.1.3). Catalysed by dihydrofolate reductase: JIP62_03895.
  UDP-glucuronate <=> UDP-D-galacturonate (R01385, EC 5.1.3.6). Catalysed by UDP-glucuronate 4-epimerase: JIP62_13040.
  4-Amino-5-hydroxymethyl-2-methylpyrimidine => 4-Amino-2-methyl-5-(phosphooxymethyl)pyrimidine. ATP + 4-Amino-5-hydroxymethyl-2-methylpyrimidine <=> ADP + 4-Amino-2-methyl-5-(phosphooxymethyl)pyrimidine (R03471, EC 2.7.1.49). Catalysed by hydroxymethylpyrimidine/phosphomethylpyrimidine kinase: thiD.
  Enzyme N6-(dihydrolipoyl)lysine <=> Enzyme N6-(lipoyl)lysine. Enzyme N6-(dihydrolipoyl)lysine + NAD+ <=> Enzyme N6-(lipoyl)lysine + NADH + H+ (R07618, EC 1.8.1.4). Catalysed by dihydrolipoyl dehydrogenase: lpdA (JIP62_01975), lpdA (JIP62_06795), lpdA (JIP62_09440).
  L-Methionine => S-Adenosyl-L-methionine. Orthophosphate + Diphosphate + S-Adenosyl-L-methionine <=> ATP + L-Methionine + H2O (R00177, EC 2.5.1.6). Catalysed by S-adenosylmethionine synthetase: JIP62_10210.
  Cob(I)alamin => Cobamide coenzyme. ATP + Cob(I)alamin <=> Triphosphate + Cobamide coenzyme (R01492, EC 2.5.1.17). Catalysed by cob(I)alamin adenosyltransferase: JIP62_08480.
  3-(4-Hydroxyphenyl)pyruvate => Homogentisate. 3-(4-Hydroxyphenyl)pyruvate + Oxygen <=> Homogentisate + CO2 (R02521, EC 1.13.11.27). Catalysed by 4-hydroxyphenylpyruvate dioxygenase: hppD (JIP62_07560).
  L-Cysteine => [Enzyme]-S-sulfanylcysteine. [Enzyme]-cysteine + L-Cysteine <=> [Enzyme]-S-sulfanylcysteine + L-Alanine (R07460, EC 2.8.1.7). Catalysed by cysteine desulfurase: JIP62_00945.
  7,8-Dihydrobiopterin => Tetrahydrobiopterin. Tetrahydrobiopterin + NADP+ <=> 7,8-Dihydrobiopterin + NADPH + H+ (R11765, EC 1.5.1.3). Catalysed by dihydrofolate reductase: JIP62_03895.
  THF-polyglutamate <=> THF-polyglutamate. ATP + THF-polyglutamate(n) + L-Glutamate <=> ADP + Orthophosphate + THF-polyglutamate(n+1) (R04241, EC 6.3.2.17). Catalysed by dihydrofolate synthase / folylpolyglutamate synthase: JIP62_11740.

Modules complete in this genome:
  Tetrahydrofolate biosynthesis, GTP => THF (M00126)
  Adenine ribonucleotide biosynthesis, IMP => ADP,ATP (M00049)
  Pyrimidine ribonucleotide biosynthesis, UMP => UDP/UTP,CDP/CTP (M00052)
  NAD biosynthesis, aspartate => quinolinate => NAD (M00115)
  Glutathione biosynthesis, glutamate => glutathione (M00118)
  Coenzyme A biosynthesis, pantothenate => CoA (M00120)
  Lipoic acid biosynthesis, plants and bacteria, octanoyl-ACP => dihydrolipoyl-E2/H (M00881)
  Molybdenum cofactor biosynthesis, GTP => molybdenum cofactor (M00880)
